A KEGG organism pathway
Organism: Methylomonas sp. EFPC3 (Prokaryotes > Bacteria > other Gammaproteobacteria > Methylomonas)
Genes are placed on KEGG's reference pathway by orthology. The organism may not use every step.
Only part of this genome's gene assignments is listed here.

Reaction sequence 1
1) D-Fructose 6-phosphate => D-Glucosamine 6-phosphate. L-Glutamine + D-Fructose 6-phosphate <=> L-Glutamate + D-Glucosamine 6-phosphate (R00768, EC 2.6.1.16). Catalysed by glutamine---fructose-6-phosphate transaminase (isomerizing): glmS (PL263_14065).
2) D-Glucosamine 6-phosphate <=> alpha-D-Glucosamine 1-phosphate. alpha-D-Glucosamine 1-phosphate <=> D-Glucosamine 6-phosphate (R02060, EC 5.4.2.10). Catalysed by phosphoglucosamine mutase: glmM (PL263_19280).
3) alpha-D-Glucosamine 1-phosphate => N-Acetyl-alpha-D-glucosamine 1-phosphate. Acetyl-CoA + alpha-D-Glucosamine 1-phosphate <=> CoA + N-Acetyl-alpha-D-glucosamine 1-phosphate (R05332, EC 2.3.1.157). Catalysed by bifunctional UDP-N-acetylglucosamine pyrophosphorylase / glucosamine-1-phosphate N-acetyltransferase: glmU (PL263_14070).
4) N-Acetyl-alpha-D-glucosamine 1-phosphate => UDP-N-acetyl-alpha-D-glucosamine. UTP + N-Acetyl-alpha-D-glucosamine 1-phosphate <=> Diphosphate + UDP-N-acetyl-alpha-D-glucosamine (R00416, EC 2.7.7.23). Catalysed by bifunctional UDP-N-acetylglucosamine pyrophosphorylase / glucosamine-1-phosphate N-acetyltransferase: glmU.
5) UDP-N-acetyl-alpha-D-glucosamine => UDP-N-acetyl-3-(1-carboxyvinyl)-D-glucosamine. Phosphoenolpyruvate + UDP-N-acetyl-alpha-D-glucosamine <=> UDP-N-acetyl-3-(1-carboxyvinyl)-D-glucosamine + Orthophosphate (R00660, EC 2.5.1.7). Catalysed by UDP-N-acetylglucosamine 1-carboxyvinyltransferase: murA (PL263_16700).
6) UDP-N-acetyl-3-(1-carboxyvinyl)-D-glucosamine => UDP-N-acetylmuramate. UDP-N-acetylmuramate + NAD+ <=> UDP-N-acetyl-3-(1-carboxyvinyl)-D-glucosamine + NADH + H+ (R03191, EC 1.3.1.98). Catalysed by UDP-N-acetylmuramate dehydrogenase: murB (PL263_13170). Alternatively: UDP-N-acetylmuramate + NADP+ <=> UDP-N-acetyl-3-(1-carboxyvinyl)-D-glucosamine + NADPH + H+ (R03192, EC 1.3.1.98). Catalysed by UDP-N-acetylmuramate dehydrogenase: murB.

Reaction sequence 2 (genes listed for only part of it)
1) alpha-D-Glucose => alpha-D-Glucose 6-phosphate. ATP + alpha-D-Glucose <=> ADP + alpha-D-Glucose 6-phosphate (R01786, EC 2.7.1.2). Catalysed by glucokinase: glk (PL263_17685).
2) alpha-D-Glucose 6-phosphate <=> D-Glucose 1-phosphate. Reaction R00959.
3) D-Glucose 1-phosphate <=> UDP-glucose. UTP + D-Glucose 1-phosphate <=> Diphosphate + UDP-glucose (R00289, EC 2.7.7.9). Catalysed by UTP--glucose-1-phosphate uridylyltransferase: galU (PL263_04755).

Further reactions
* UDP-glucose <=> UDP-alpha-D-galactose (R00291, EC 5.1.3.2). Catalysed by UDP-glucose 4-epimerase: galE (PL263_04815).
* UDP-N-acetyl-alpha-D-glucosamine <=> UDP-N-acetyl-D-mannosamine (R00420, EC 5.1.3.14). Catalysed by UDP-N-acetylglucosamine 2-epimerase (non-hydrolysing): wecB (PL263_01155), wecB (PL263_01525).
* Chitobiose => N-Acetyl-D-glucosamine. Chitobiose + H2O <=> 2 N-Acetyl-D-glucosamine (R00022, EC 3.2.1.52). Catalysed by beta-N-acetylhexosaminidase: nagZ (PL263_03095).
* alpha-D-Glucose 6-phosphate <=> beta-D-Fructose 6-phosphate (R02740, EC 5.3.1.9). Catalysed by glucose-6-phosphate isomerase: pgi (PL263_12320).
* alpha-D-Glucose 6-phosphate <=> D-Fructose 6-phosphate (R13199, EC 5.3.1.9). Catalysed by glucose-6-phosphate isomerase: pgi.
* D-Glucose 1-phosphate <=> ADP-glucose. ATP + D-Glucose 1-phosphate <=> Diphosphate + ADP-glucose (R00948, EC 2.7.7.27). Catalysed by glucose-1-phosphate adenylyltransferase: glgC (PL263_18280).
* D-Glucose 1-phosphate <=> CDP-glucose. CTP + D-Glucose 1-phosphate <=> Diphosphate + CDP-glucose (R00956, EC 2.7.7.33). Catalysed by glucose-1-phosphate cytidylyltransferase: rfbF (PL263_01120).
* D-Glucose 1-phosphate => dTDP-glucose. dTTP + D-Glucose 1-phosphate <=> Diphosphate + dTDP-glucose (R02328, EC 2.7.7.24). Catalysed by glucose-1-phosphate thymidylyltransferase: rfbA (PL263_01035).
* D-Fructose => D-Fructose 6-phosphate. ATP + D-Fructose <=> ADP + D-Fructose 6-phosphate (R00760, EC 2.7.1.4). Catalysed by fructokinase: PL263_01445.

Name of this pathway: Amino sugar and nucleotide sugar metabolism - Methylomonas sp. EFPC3
KEGG pathway meec00520
Class: Metabolism > Glycan biosynthesis and metabolism

Modules complete in this genome
* UDP-Glc biosynthesis, Glc => UDP-Glc (M00549)
* UDP-GlcNAc biosynthesis, prokaryotes, Fru-6P => UDP-GlcNAc (M00909)
* UDP-MurNAc biosynthesis, Fru-6P => UDP-MurNAc (M00995)
